O-Antigen nucleotide sugar biosynthesis - Pseudoalteromonas sp. 13-15
KEGG pathway psuz00541
Organism: Pseudoalteromonas sp. 13-15
Derived from the reference map by orthology, which does not show that the pathway is active here.
Only part of this genome's gene assignments is listed here.
Class: Metabolism > Glycan biosynthesis and metabolism

Reactions:
* N-Acetyl-alpha-D-glucosamine 1-phosphate => UDP-N-acetyl-alpha-D-glucosamine. UTP + N-Acetyl-alpha-D-glucosamine 1-phosphate <=> Diphosphate + UDP-N-acetyl-alpha-D-glucosamine (R00416, EC 2.7.7.23). Catalysed by bifunctional UDP-N-acetylglucosamine pyrophosphorylase / glucosamine-1-phosphate N-acetyltransferase: ATS72_011385.
